Lreu_ra_me (Lactobacillus_reuteri_MM41A_GEM): flavin biosynthesis III (fungi)
Organism: Limosilactobacillus reuteri
6 reactions and 5 genes.

reaction | equation | compartment | EC | gene rule | PMID
GTP-CYCLOHYDRO-II-RXN: GTP cyclohydrolase II | GTP + 3 H2O → 2,5-diamino-6-(5-phospho-D-ribosylamino)pyrimidin-4(3H)-one + formate + diphosphate + 2 H+ | unknownCompartment1 | - | MBLCLPDI_00966 | -
RIBOPHOSPHAT-RXN: 5-amino-6-(5-phospho-D-ribitylamino)uracil phosphatase | 5-amino-6-(5-phospho-D-ribitylamino)uracil + H2O → 5-amino-6-(D-ribitylamino)uracil + phosphate | unknownCompartment1 | - | MBLCLPDI_01058 | -
LUMAZINESYN-RXN: 6,7-dimethyl-8-ribityllumazine synthase | 5-amino-6-(D-ribitylamino)uracil + 1-deoxy-L-glycero-tetrulose 4-phosphate → 6,7-dimethyl-8-(1-D-ribityl)lumazine + H+ + phosphate + 2 H2O | unknownCompartment1 | - | MBLCLPDI_00967 | -
RIBOFLAVIN-SYN-RXN: riboflavine synthetase;riboflavin synthase;riboflaving synthase | 2 6,7-dimethyl-8-(1-D-ribityl)lumazine + H+ → 5-amino-6-(D-ribitylamino)uracil + riboflavin | unknownCompartment1 | - | MBLCLPDI_00965 | -
RIBOFLAVINKIN-RXN: riboflavin kinase | ATP + riboflavin → ADP + FMN + H+ | unknownCompartment1 | - | MBLCLPDI_00787 | -
FADSYN-RXN: FAD synthetase;FMN adenylyltransferase | ATP + FMN + H+ → FAD + diphosphate | unknownCompartment1 | - | MBLCLPDI_00787 | -